One subsystem of Escherichia coli 042 (maitevs/proyecto_redes), a genome-scale metabolic model of Escherichia coli 042: 16 reactions and 12 genes.
The model file names no subsystems; reactions are grouped by the subsystem or pathway that their identifiers have in BiGG, VMH, KEGG or MetaCyc, so a group may be only a fragment of its pathway.

- Proton + Peptidoglycan polymer (n-1 subunits) + Undecaprenyl-diphospho-N-acetylmuramoyl-(N-acetylglucosamine)-L-ala-D-glu-meso-2,6-diaminopimeloyl-D-ala-D-ala => Carbon dioxide + Peptidoglycan polymer (n subunits) + Undecaprenyl diphosphate in the cytosol. Peptidoglycan subunit synthesis, encoded by EC042_RS00800 or EC042_RS19480.
- Myristoyllipoteichoic acid (n=24), linked, unsubstituted + 24 UDP-N-acetyl-alpha-D-glucosamine(2-) <=> 24 Proton + Myristoyllipoteichoic acid (n=24), linked,-N-acetyl-D-glucosamine + 24 UDP in the cytosol. Myristoyl-lipoteichoic acid synthesis (n=24), linked, N-acetylglucosamine substituted, encoded by EC042_RS22150.
- Palmitoyllipoteichoic acid (n=24), linked, unsubstituted + 24 UDP-N-acetyl-alpha-D-glucosamine(2-) <=> 24 Proton + Palmitoyllipoteichoic acid (n=24), linked,-N-acetyl-D-glucosamine + 24 UDP in the cytosol. Palmitoyl-lipoteichoic acid synthesis (n=24), linked, N-acetylglucosamine substituted, encoded by EC042_RS22150.
- Stearoyllipoteichoic acid (n=24), linked, unsubstituted + 24 UDP-N-acetyl-alpha-D-glucosamine(2-) <=> 24 Proton + Stearoyllipoteichoic acid (n=24), linked,-N-acetyl-D-glucosamine + 24 UDP in the cytosol. Stearoyl-lipoteichoic acid synthesis (n=24), linked, N-acetylglucosamine substituted, encoded by EC042_RS22150.
- Anteisopentadecanoyllipoteichoic acid (n=24), linked, unsubstituted + 24 UDP-N-acetyl-alpha-D-glucosamine(2-) <=> Anteisopentadecanoyllipoteichoic acid (n=24), linked,-N-acetyl-D-glucosamine + 24 Proton + 24 UDP in the cytosol. Anteisopentadecanoyl-lipoteichoic acid synthesis (n=24), linked, N-acetylglucosamine substituted, encoded by EC042_RS22150.
- Anteisoheptadecanoyllipoteichoic acid (n=24), linked, unsubstituted + 24 UDP-N-acetyl-alpha-D-glucosamine(2-) <=> Anteisoheptadecanoyllipoteichoic acid (n=24), linked,-N-acetyl-D-glucosamine + 24 Proton + 24 UDP in the cytosol. Anteisoheptadecanoyl-lipoteichoic acid synthesis (n=24), linked, N-acetylglucosamine substituted, encoded by EC042_RS22150.
- Isotetradecanoyllipoteichoic acid (n=24), linked, unsubstituted + 24 UDP-N-acetyl-alpha-D-glucosamine(2-) <=> 24 Proton + Isotetradecanoyllipoteichoic acid (n=24), linked,-N-acetyl-D-glucosamine + 24 UDP in the cytosol. Isotetradecanoyl-lipoteichoic acid synthesis (n=24), linked, N-acetylglucosamine substituted, encoded by EC042_RS22150.
- Isopentadecanoyllipoteichoic acid (n=24), linked, unsubstituted + 24 UDP-N-acetyl-alpha-D-glucosamine(2-) <=> 24 Proton + Isopentadecanoyllipoteichoic acid (n=24), linked,-N-acetyl-D-glucosamine + 24 UDP in the cytosol. Isopentadecanoyl-lipoteichoic acid synthesis (n=24), linked, N-acetylglucosamine substituted, encoded by EC042_RS22150.
- Isohexadecanoyllipoteichoic acid (n=24), linked, unsubstituted + 24 UDP-N-acetyl-alpha-D-glucosamine(2-) <=> 24 Proton + Isohexadecanoyllipoteichoic acid (n=24), linked,-N-acetyl-D-glucosamine + 24 UDP in the cytosol. Isohexadecanoyl-lipoteichoic acid synthesis (n=24), linked, N-acetylglucosamine substituted, encoded by EC042_RS22150.
- Isoheptadecanoyllipoteichoic acid (n=24), linked, unsubstituted + 24 UDP-N-acetyl-alpha-D-glucosamine(2-) <=> 24 Proton + Isoheptadecanoyllipoteichoic acid (n=24), linked,-N-acetyl-D-glucosamine + 24 UDP in the cytosol. Isoheptadecanoyl-lipoteichoic acid synthesis (n=24), linked, N-acetylglucosamine substituted, encoded by EC042_RS22150.
- Nicotinamide adenine dinucleotide + 3-hydroxy-adipoyl CoA => Proton + Nicotinamide adenine dinucleotide - reduced + 3-Oxo-Adipoyl CoA in the cytosol. 3-hydroxybutyryl-CoA dehydrogenase, no gene assigned.
- Hydrogenphosphate + Ethanolamine + Proton => Hydrogen peroxide + 2-Aminoethylphosphonate in the cytosol. Ethanolamine phosphorylase, encoded by EC042_RS19345.
- CMP + 2 Proton + Plasmenylethanolamine <=> CDP-ethanolamine(1-) + 1-Alkenyl-2-acylglycerol in the cytosol. R07384, encoded by EC042_RS00495 or WP_000964134.1.
- Glycerol 3-phosphate + Fa6coa,Iso-C16:0 CoA Isohexadecanoyl-CoA <=> 1-hexadecanoyl-sn-glycerol 3-phosphate + Coenzyme A in the cytosol. Hexadecanoyl(palmitoyl)-glycerol-3-phosphate O-acyltransferase, encoded by WP_001272796.1 or EC042_RS23575 or (EC042_RS06110 and EC042_RS17875).
- Glycerol 3-phosphate + Tetradecanoyl-CoA (n-C14:0CoA) <=> 1-tetradecanoyl-sn-glycerol 3-phosphate + Coenzyme A in the cytosol. Tetradecanoyl-CoA(myristoyl)-glycerol-3-phosphate O-acyltransferase, encoded by EC042_RS23575 or WP_001272796.1 or (EC042_RS06110 and EC042_RS17875).
- ATP-energy + L-lysine + UDP-N-acetylmuramoyl-L-alanyl-D-glutamate <=> ADP + Proton + Hydrogenphosphate + UDP-N-acetylmuramoyl-L-alanyl-alpha-D-glutamyl-L-lysine in the cytosol. UDP-N-acetylmuramoyl-L-alanyl-D-glutamate:L-lysine ligase, encoded by WP_000192748.1 or EC042_RS16675.

Genes: EC042_RS00800, EC042_RS19480, EC042_RS22150, EC042_RS19345, EC042_RS00495, WP_000964134.1, WP_001272796.1, EC042_RS23575, EC042_RS06110, EC042_RS17875, WP_000192748.1, EC042_RS16675

Subsystem: Cell wall biosynthesis